Metabolic pathways - Talpa occidentalis (Iberian mole) (part 15 of 15)
KEGG pathway tod01100
Organism: Talpa occidentalis (Iberian mole) (Eukaryotes > Animals > Mammals > Eulipotyphla)
Derived from the reference map by orthology, which does not show that the pathway is active here.

Other genes on the map:
NDUFA13 (119241159): NADH dehydrogenase [ubiquinone] 1 alpha subcomplex subunit 13 [K11353]
PDHX (119255366): dihydrolipoamide dehydrogenase-binding protein of pyruvate dehydrogenase complex [K13997]
PFKFB1 (119246700): 6-phosphofructo-2-kinase/fructose-2, 6-bisphosphatase 1 [K19028; EC 2.7.1.105, 3.1.3.46]
PFKFB2 (119233431): 6-phosphofructo-2-kinase/fructose-2, 6-bisphosphatase 2 isoform X1 [K19029; EC 2.7.1.105, 3.1.3.46]
PFKFB4 (119259604): 6-phosphofructo-2-kinase/fructose-2, 6-bisphosphatase 4 isoform X1 [K19030; EC 2.7.1.105, 3.1.3.46]

Modules complete in this genome:
Steroid hormone biosynthesis, cholesterol => pregnenolone => progesterone (M00107)
C21-Steroid hormone biosynthesis, progesterone => cortisol/cortisone (M00109)
C19/C18-Steroid hormone biosynthesis, pregnenolone => androstenedione => estrone (M00110)
Serine biosynthesis, glycerate-3P => serine (M00020)
GABA (gamma-Aminobutyrate) shunt (M00027)
Thyroid hormone biosynthesis, tyrosine => triiodothyronine/thyroxine (M00043)
C10-C20 isoprenoid biosynthesis, non-plant eukaryotes (M00367)
Urea cycle (M00029)
Methionine degradation (M00035)
Ubiquinone biosynthesis, eukaryotes, 4-hydroxybenzoate + polyprenyl-PP => ubiquinone (M00128)
Ascorbate biosynthesis, animals, glucose-1P => ascorbate (M00129)
Pyrimidine degradation, uracil => beta-alanine, thymine => 3-aminoisobutanoate (M00046)
Adenine ribonucleotide biosynthesis, IMP => ADP,ATP (M00049)
Pyrimidine ribonucleotide biosynthesis, UMP => UDP/UTP,CDP/CTP (M00052)
Inositol phosphate metabolism, PI=> PIP2 => Ins(1,4,5)P3 => Ins(1,3,4,5)P4 (M00130)
Inositol phosphate metabolism, Ins(1,3,4,5)P4 => Ins(1,3,4)P3 => myo-inositol (M00131)
Inositol phosphate metabolism, Ins(1,3,4)P3 => phytate (M00132)
Polyamine biosynthesis, arginine => ornithine => putrescine (M00134)
Lysine degradation, lysine => saccharopine => acetoacetyl-CoA (M00032)
Deoxyribonucleotide biosynthesis, ADP/GDP/CDP/UDP => dATP/dGTP/dCTP/dUTP (M00053)
Methionine salvage pathway (M00034)
Leucine degradation, leucine => acetoacetate + acetyl-CoA (M00036)
beta-Oxidation, acyl-CoA synthesis (M00086)
GABA biosynthesis, eukaryotes, putrescine => GABA (M00135)
Lactosylceramide biosynthesis (M00066)
C1-unit interconversion, eukaryotes (M00141)
NADH:ubiquinone oxidoreductase, mitochondria (M00142)
N-glycan precursor biosynthesis (M00055)
Glycosaminoglycan biosynthesis, linkage tetrasaccharide (M00057)
Glycosaminoglycan biosynthesis, chondroitin sulfate backbone (M00058)
Glycosaminoglycan biosynthesis, heparan sulfate backbone (M00059)
Cysteine biosynthesis, homocysteine + serine => cysteine (M00338)
Melatonin biosynthesis, animals, tryptophan => serotonin => melatonin (M00037)
Tryptophan metabolism, tryptophan => kynurenine => 2-aminomuconate (M00038)
Catecholamine biosynthesis, tyrosine => dopamine => noradrenaline => adrenaline (M00042)
Tyrosine degradation, tyrosine => homogentisate (M00044)
Histidine degradation, histidine => N-formiminoglutamate => glutamate (M00045)
Creatine pathway (M00047)
NADH dehydrogenase (ubiquinone) Fe-S protein/flavoprotein complex, mitochondria (M00143)
NADH dehydrogenase (ubiquinone) 1 alpha subcomplex (M00146)
Succinate dehydrogenase (ubiquinone) (M00148)
Citrate cycle, first carbon oxidation, oxaloacetate => 2-oxoglutarate (M00010)
Citrate cycle, second carbon oxidation, 2-oxoglutarate => oxaloacetate (M00011)
Glycolysis, core module involving three-carbon compounds (M00002)
Gluconeogenesis, oxaloacetate => fructose-6P (M00003)
Pentose phosphate pathway (Pentose phosphate cycle) (M00004)
PRPP biosynthesis, ribose-5P => PRPP (M00005)
Pentose phosphate pathway, oxidative phase, glucose-6P => ribulose-5P (M00006)
Glycolysis (Embden-Meyerhof pathway), glucose => pyruvate (M00001)
Glutathione biosynthesis, glutamate => glutathione (M00118)
Fatty acid elongation in endoplasmic reticulum (M00415)
Pentose phosphate pathway, non-oxidative phase, fructose-6P => ribose-5P (M00007)
Citrate cycle (TCA cycle, Krebs cycle) (M00009)
Cholecalciferol biosynthesis (M00103)
Conjugated bile acid biosynthesis, cholate => taurocholate/glycocholate (M00106)
Glucuronate pathway (uronate pathway) (M00014)
Proline biosynthesis, glutamate => proline (M00015)
Coenzyme A biosynthesis, pantothenate => CoA (M00120)
C5 isoprenoid biosynthesis, mevalonate pathway (M00095)
Acylglycerol degradation (M00098)
Sphingosine biosynthesis (M00099)
Sphingosine degradation (M00100)
Cholesterol biosynthesis, FPP => cholesterol (M00101)
Propanoyl-CoA metabolism, propanoyl-CoA => succinyl-CoA (M00741)
Cytochrome bc1 complex respiratory unit (M00151)
Cytochrome bc1 complex (M00152)
Cytochrome c oxidase (M00154)
UDP-Glc biosynthesis, Glc => UDP-Glc (M00549)
Betaine biosynthesis, choline => betaine (M00555)
Glycine cleavage system (M00621)
Galactose degradation, Leloir pathway, galactose => alpha-D-glucose-1P (M00632)
UDP-Gal biosynthesis, Gal => UDP-Gal (M00554)
Sulfoglycolipids biosynthesis, ceramide/1-alkyl-2-acylglycerol => sulfatide/seminolipid (M00067)
Glycosphingolipid biosynthesis, globo-series, LacCer => Gb4Cer (M00068)
Glycosphingolipid biosynthesis, ganglio series, LacCer => GT3 (M00069)
Glycosphingolipid biosynthesis, lacto-series, LacCer => Lc4Cer (M00070)
Glycosphingolipid biosynthesis, neolacto-series, LacCer => nLc4Cer (M00071)
N-glycosylation by oligosaccharyltransferase (M00072)
N-glycan precursor trimming (M00073)
N-glycan biosynthesis, complex type (M00075)
Dermatan sulfate degradation (M00076)
Chondroitin sulfate degradation (M00077)
F-type ATPase, eukaryotes (M00158)
V-type ATPase, eukaryotes (M00160)
Heparan sulfate degradation (M00078)
Keratan sulfate degradation (M00079)
Fatty acid biosynthesis, initiation (M00082)
Fatty acid biosynthesis, elongation (M00083)
Pyruvate oxidation, pyruvate => acetyl-CoA (M00307)
Fatty acid elongation in mitochondria (M00085)
beta-Oxidation (M00087)
Triacylglycerol biosynthesis (M00089)
Phosphatidylcholine (PC) biosynthesis, choline => PC (M00090)
Phosphatidylcholine (PC) biosynthesis, PE => PC (M00091)
Phosphatidylethanolamine (PE) biosynthesis, ethanolamine => PE (M00092)
Ceramide biosynthesis (M00094)
beta-Oxidation, peroxisome, VLCFA (M00861)
Fatty acid biosynthesis in mitochondria, animals (M00873)
Heme biosynthesis, animals and fungi, glycine => heme (M00868)
Tetrahydrobiopterin biosynthesis, GTP => BH4 (M00842)
Arginine biosynthesis, ornithine => arginine (M00844)
Glycogen degradation, glycogen => glucose-6P (M00855)
Glycogen biosynthesis, glucose-1P => glycogen/starch (M00854)
Lipoic acid biosynthesis, eukaryotes, octanoyl-ACP => dihydrolipoyl-H (M00882)
Lipoic acid biosynthesis, animals and bacteria, octanoyl-ACP => dihydrolipoyl-H => dihydrolipoyl-E2 (M00883)
Molybdenum cofactor biosynthesis, GTP => molybdenum cofactor (M00880)
UDP-GlcNAc biosynthesis, eukaryotes, Fru-6P => UDP-GlcNAc (M00892)
O-glycan biosynthesis, mannose type (core M3) (M00872)
beta-Oxidation, peroxisome, tri/dihydroxycholestanoyl-CoA => choloyl/chenodeoxycholoyl-CoA (M00862)
Pyrimidine deoxyribonucleotide biosynthesis, UDP => dTTP (M00938)
Proline degradation, proline => glutamate (M00970)
Proline metabolism (M00972)
Guanine ribonucleotide degradation, GMP => Urate (M00959)
CMP-Neu5Ac/Neu5Gc biosynthesis, animals, UDP-GlcNAc => CMP-Neu5Ac => CMP-Neu5Gc (M00955)
Betaine metabolism, animals, betaine => glycine (M00974)
Adenine ribonucleotide degradation, AMP => Urate (M00958)
NAD biosynthesis, tryptophan => quinolinate => NAD (M00912)
GDP-L-Fuc biosynthesis, GDP-Man => GDP-L-Fuc (M01016)
GPI-anchor remodeling (M00983)
UDP-GlcNAc biosynthesis, GlcNAc => UDP-GlcNAc (M01003)
GDP-Man biosynthesis, Man => GDP-Man (M01015)
GDP-L-Fuc biosynthesis, L-Fuc => GDP-L-Fuc (M01001)
GDP-Man biosynthesis, Fru-6P => GDP-Man (M01000)
C19-Steroid hormone biosynthesis, pregnenolone => testosterone => dihydrotestosterone (M00976)

Related pathways:
Glycolysis / Gluconeogenesis; Citrate cycle (TCA cycle); Pentose phosphate pathway; Pentose and glucuronate interconversions; Fructose and mannose metabolism; Galactose metabolism; Ascorbate and aldarate metabolism; Fatty acid biosynthesis; Fatty acid elongation; Fatty acid degradation; Steroid biosynthesis; Primary bile acid biosynthesis; Ubiquinone and other terpenoid-quinone biosynthesis; Steroid hormone biosynthesis; Oxidative phosphorylation; Arginine biosynthesis; Purine metabolism; Caffeine metabolism; Pyrimidine metabolism; Alanine, aspartate and glutamate metabolism; Glycine, serine and threonine metabolism; Cysteine and methionine metabolism; Valine, leucine and isoleucine degradation; Valine, leucine and isoleucine biosynthesis; Lysine degradation; Arginine and proline metabolism; Histidine metabolism; Tyrosine metabolism; Phenylalanine metabolism; Tryptophan metabolism; Phenylalanine, tyrosine and tryptophan biosynthesis; beta-Alanine metabolism; Taurine and hypotaurine metabolism; Phosphonate and phosphinate metabolism; Selenocompound metabolism; D-Amino acid metabolism; Glutathione metabolism; Starch and sucrose metabolism; N-Glycan biosynthesis; Other glycan degradation; Mucin type O-glycan biosynthesis; Various types of N-glycan biosynthesis; Other types of O-glycan biosynthesis; Mannose type O-glycan biosynthesis; Amino sugar and nucleotide sugar metabolism; Neomycin, kanamycin and gentamicin biosynthesis; Glycosaminoglycan degradation; Glycosaminoglycan biosynthesis - chondroitin sulfate / dermatan sulfate; Glycosaminoglycan biosynthesis - keratan sulfate; Glycosaminoglycan biosynthesis - heparan sulfate / heparin; Glycerolipid metabolism; Inositol phosphate metabolism; Glycosylphosphatidylinositol (GPI)-anchor biosynthesis; Glycerophospholipid metabolism; Ether lipid metabolism; Arachidonic acid metabolism; Linoleic acid metabolism; alpha-Linolenic acid metabolism; Sphingolipid metabolism; Glycosphingolipid biosynthesis - lacto and neolacto series; Glycosphingolipid biosynthesis - globo and isoglobo series; Glycosphingolipid biosynthesis - ganglio series; Pyruvate metabolism; Glyoxylate and dicarboxylate metabolism; Propanoate metabolism; Butanoate metabolism; One carbon pool by folate; Thiamine metabolism; Riboflavin metabolism; Vitamin B6 metabolism; Nicotinate and nicotinamide metabolism; Pantothenate and CoA biosynthesis; Biotin metabolism; Lipoic acid metabolism; Folate biosynthesis; Retinol metabolism; Porphyrin metabolism; Terpenoid backbone biosynthesis; Nitrogen metabolism; Sulfur metabolism; Metabolism of xenobiotics by cytochrome P450; Drug metabolism - cytochrome P450; Drug metabolism - other enzymes; Biosynthesis of unsaturated fatty acids
